# Metabolic pathways - Salinivibrio costicola (part 6 of 8)
KEGG pathway scot01100
Organism: Salinivibrio costicola (Prokaryotes > Bacteria > other Gammaproteobacteria > Salinivibrio)
Derived from the reference map by orthology, which does not show that the pathway is active here.

## Further reactions
  gamma-L-Glutamylputrescine <=> gamma-Glutamyl-gamma-aminobutyraldehyde. gamma-L-Glutamylputrescine + H2O + Oxygen <=> gamma-Glutamyl-gamma-aminobutyraldehyde + Ammonia + Hydrogen peroxide (R07415, EC 1.4.3.-). Catalysed by gamma-glutamylputrescine oxidase: HBA18_08635.
  (S)-Malate <=> Pyruvate + CO2. (S)-Malate + NADP+ <=> Pyruvate + CO2 + NADPH + H+ (R00216, EC 1.1.1.40). Catalysed by malate dehydrogenase (oxaloacetate-decarboxylating)(NADP+): HBA18_01010.
  UDP-alpha-D-galactose <=> UDP-glucose. UDP-glucose <=> UDP-alpha-D-galactose (R00291, EC 5.1.3.2). Catalysed by UDP-glucose 4-epimerase: galE (HBA18_09010).
  sn-Glycerol 3-phosphate <=> 1-Acyl-sn-glycerol 3-phosphate. sn-Glycerol 3-phosphate + Acyl-CoA <=> 1-Acyl-sn-glycerol 3-phosphate + CoA (R00851, EC 2.3.1.15). Catalysed by glycerol-3-phosphate O-acyltransferase: plsB (HBA18_00470).
  1-Acyl-sn-glycerol 3-phosphate <=> Phosphatidate. Phosphatidate + CoA <=> 1-Acyl-sn-glycerol 3-phosphate + Acyl-CoA (R02241, EC 2.3.1.51). Catalysed by 1-acyl-sn-glycerol-3-phosphate acyltransferase: HBA18_11615.
  (S)-1-Pyrroline-5-carboxylate <=> L-Proline. L-Proline + NAD+ <=> (S)-1-Pyrroline-5-carboxylate + NADH + H+ (R01248, EC 1.5.1.2). Catalysed by pyrroline-5-carboxylate reductase: HBA18_11475.
  3-(Methylthio)propanoate <=> 3-(Methylthio)propanoyl-CoA. ATP + 3-(Methylthio)propanoate + CoA <=> AMP + Diphosphate + 3-(Methylthio)propanoyl-CoA (R10820, EC 6.2.1.44). Catalysed by 3-(methylthio)propionyl---CoA ligase: HBA18_06285.
  Prephenate <=> 3-(4-Hydroxyphenyl)pyruvate. Prephenate + NAD+ <=> 3-(4-Hydroxyphenyl)pyruvate + CO2 + NADH + H+ (R01728, EC 1.3.1.12). Catalysed by chorismate mutase / prephenate dehydrogenase: tyrA.
  Succinate semialdehyde <=> Succinate. Succinate semialdehyde + NAD+ + H2O <=> Succinate + NADH + H+ (R00713, EC 1.2.1.16). Catalysed by succinate-semialdehyde dehydrogenase / glutarate-semialdehyde dehydrogenase: HBA18_07800.
  Succinate semialdehyde <=> Succinate. Succinate semialdehyde + NADP+ + H2O <=> Succinate + NADPH + H+ (R00714, EC 1.2.1.16, 1.2.1.79). Catalysed by succinate-semialdehyde dehydrogenase / glutarate-semialdehyde dehydrogenase: HBA18_07800.
  Prephenate <=> L-Arogenate. Oxaloacetate + L-Arogenate <=> L-Aspartate + Prephenate (R01731, EC 2.6.1.57). Catalysed by aromatic-amino-acid transaminase: HBA18_07925.
  L-Ornithine <=> D-Ornithine (R00672, EC 5.1.1.10). Catalysed by amino-acid racemase: alr.
  L-Arogenate <=> L-Phenylalanine. L-Arogenate <=> L-Phenylalanine + H2O + CO2 (R00691, EC 4.2.1.51). Catalysed by chorismate mutase / prephenate dehydratase: pheA.
  N-Acetyl-D-glucosamine <=> N-Acetyl-D-glucosamine 6-phosphate. ATP + N-Acetyl-D-glucosamine <=> ADP + N-Acetyl-D-glucosamine 6-phosphate (R01201, EC 2.7.1.59). Catalysed by N-acetylglucosamine kinase: nagK (HBA18_07100).
  Hexadecanoic acid <=> Palmitoyl-CoA. ATP + Hexadecanoic acid + CoA <=> AMP + Palmitoyl-CoA + Diphosphate (R01280, EC 6.2.1.3). Catalysed by long-chain-fatty-acid---CoA ligase: fadD (HBA18_05055), HBA18_11765, HBA18_14960.
  D-Ribose 5-phosphate <=> 5-Phospho-alpha-D-ribose 1-diphosphate. ATP + D-Ribose 5-phosphate <=> AMP + 5-Phospho-alpha-D-ribose 1-diphosphate (R01049, EC 2.7.6.1). Catalysed by ribose-phosphate pyrophosphokinase: HBA18_04150.
  2-Oxoadipate <=> Glutaryl-CoA. 2-Oxoadipate + CoA + NAD+ <=> Glutaryl-CoA + CO2 + NADH + H+ (R01933, EC 1.2.1.-). Catalysed by dihydrolipoyl dehydrogenase: HBA18_01080, lpdA; 2-oxoglutarate dehydrogenase E2 component (dihydrolipoamide succinyltransferase): odhB.
  Malonyl-[acyl-carrier protein] + Hexadecanoyl-[acp] <=> 3-Oxostearoyl-[acp]. Hexadecanoyl-[acp] + Malonyl-[acyl-carrier protein] <=> 3-Oxostearoyl-[acp] + Acyl-carrier protein + CO2 (R07762, EC 2.3.1.179, 2.3.1.41). Catalysed by 3-oxoacyl-[acyl-carrier-protein] synthase I: fabB; 3-oxoacyl-[acyl-carrier-protein] synthase II: fabF.
  3-Oxostearoyl-[acp] <=> (3R)-3-Hydroxyoctadecanoyl-[acyl-carrier protein]. 3-Oxostearoyl-[acp] + NADPH + H+ <=> (3R)-3-Hydroxyoctadecanoyl-[acyl-carrier protein] + NADP+ (R07763, EC 1.1.1.100). Catalysed by 3-oxoacyl-[acyl-carrier protein] reductase: fabG.
  (3R)-3-Hydroxyoctadecanoyl-[acyl-carrier protein] <=> (2E)-Octadecenoyl-[acp]. (3R)-3-Hydroxyoctadecanoyl-[acyl-carrier protein] <=> (2E)-Octadecenoyl-[acp] + H2O (R07764, EC 2.3.1.-, 4.2.1.-). Catalysed by 3-hydroxyacyl-[acyl-carrier-protein] dehydratase: fabZ.
  (2E)-Octadecenoyl-[acp] <=> Octadecanoyl-[acyl-carrier protein]. (2E)-Octadecenoyl-[acp] + NADH + H+ <=> Octadecanoyl-[acyl-carrier protein] + NAD+ (R07765, EC 1.3.1.9). Catalysed by enoyl-[acyl-carrier protein] reductase I: fabI.
  Octanoic acid <=> [Lipoyl-carrier protein E2]-N6-octanoyl-L-lysine. ATP + Octanoic acid + Lipoyl-carrier protein E2 <=> [Lipoyl-carrier protein E2]-N6-octanoyl-L-lysine + AMP + Diphosphate (R12429, EC 6.3.1.20). Catalysed by lipoate---protein ligase: HBA18_06755.
  Retinol <=> Retinal. Retinol + NAD+ <=> Retinal + NADH + H+ (R02124, EC 1.1.1.1). Catalysed by S-(hydroxymethyl)glutathione dehydrogenase / alcohol dehydrogenase: HBA18_14850.
  CoA <=> Acyl-carrier protein. CoA + Apo-[acyl-carrier protein] <=> Adenosine 3',5'-bisphosphate + Acyl-carrier protein (R01625, EC 2.7.8.7). Catalysed by holo-[acyl-carrier protein] synthase: HBA18_02935.
  Pantetheine 4'-phosphate <=> Dephospho-CoA. Dephospho-CoA + H2O <=> Pantetheine 4'-phosphate + AMP (R03036, EC 3.6.1.9). Catalysed by nucleoside triphosphate diphosphatase: mazG (HBA18_02955).
  Acetoacetyl-CoA <=> Acetoacetate. ATP + Acetoacetate + CoA <=> AMP + Diphosphate + Acetoacetyl-CoA (R01357, EC 6.2.1.16). Catalysed by acetoacetyl-CoA synthetase: HBA18_12425.
  (S)-3-Hydroxybutanoyl-CoA <=> (R)-3-Hydroxybutanoyl-CoA (R03276, EC 5.1.2.3). Catalysed by 3-hydroxyacyl-CoA dehydrogenase / enoyl-CoA hydratase / 3-hydroxybutyryl-CoA epimerase: fadJ; 3-hydroxyacyl-CoA dehydrogenase / enoyl-CoA hydratase / 3-hydroxybutyryl-CoA epimerase / enoyl-CoA isomerase: fadB.
  (R)-3-Hydroxybutanoyl-CoA <=> Poly-beta-hydroxybutyrate. n (R)-3-Hydroxybutanoyl-CoA <=> Poly-beta-hydroxybutyrate + n CoA (R04254, EC 2.3.1.304). Catalysed by poly[(R)-3-hydroxyalkanoate] polymerase subunit PhaC: phaC (HBA18_03295).
  Crotonoyl-CoA <=> Butanoyl-CoA. Butanoyl-CoA + NAD+ <=> Crotonoyl-CoA + NADH + H+ (R01171, EC 1.3.1.44). Catalysed by enoyl-[acyl-carrier protein] reductase / trans-2-enoyl-CoA reductase (NAD+): HBA18_05435.
  Propanoyl-CoA <=> Propanoyl phosphate. Propanoyl-CoA + Orthophosphate <=> Propanoyl phosphate + CoA (R00921, EC 2.3.1.8). Catalysed by phosphate acetyltransferase: HBA18_15515; phosphate acetyltransferase: pta.
  Propanoyl-CoA <=> 2-Methylacetoacetyl-CoA. Propanoyl-CoA + Acetyl-CoA <=> CoA + 2-Methylacetoacetyl-CoA (R00927, EC 2.3.1.16). Catalysed by acetyl-CoA acyltransferase: fadA, fadI.
  Fumarate <=> L-Aspartate. L-Aspartate <=> Fumarate + Ammonia (R00490, EC 4.3.1.1). Catalysed by aspartate ammonia-lyase: aspA (HBA18_12435).
  L-Glutamate <=> L-Glutamine. L-Glutamine + H2O <=> L-Glutamate + Ammonia (R00256, EC 3.5.1.2, 6.3.5.5). Catalysed by glutaminase: glsB (HBA18_02655); carbamoyl-phosphate synthase large subunit: carB; carbamoyl-phosphate synthase small subunit: carA.
  2-Oxoglutaramate <=> 2-Oxoglutarate. 2-Oxoglutaramate + H2O <=> 2-Oxoglutarate + Ammonia (R00269, EC 3.5.1.3). Catalysed by omega-amidase: HBA18_08290.
  L-Glutamate <=> D-Glutamate (R00260, EC 5.1.1.3). Catalysed by glutamate racemase: HBA18_12745.
  2-Oxoglutarate <=> L-Glutamate. 2 L-Glutamate + NADP+ <=> L-Glutamine + 2-Oxoglutarate + NADPH + H+ (R00114, EC 1.4.1.13). Catalysed by glutamate synthase (NADPH) large chain: gltB; glutamate synthase (NADPH) small chain: HBA18_02705.
  L-Glutamate <=> (S)-1-Pyrroline-5-carboxylate. (S)-1-Pyrroline-5-carboxylate + NAD+ + 2 H2O <=> L-Glutamate + NADH + H+ (R00707, EC 1.2.1.88). Catalysed by RHH-type transcriptional regulator, proline utilization regulon repressor / proline dehydrogenase / delta 1-pyrroline-5-carboxylate dehydrogenase: putA.
  2-Oxoglutarate <=> L-Glutamate. L-Glutamate + NAD+ + H2O <=> 2-Oxoglutarate + Ammonia + NADH + H+ (R00243, EC 1.4.1.2). Catalysed by glutamate dehydrogenase: HBA18_06995.
  (4R)-4-Hydroxy-2-oxoglutarate <=> L-erythro-4-Hydroxyglutamate. L-erythro-4-Hydroxyglutamate + 2-Oxoglutarate <=> (4R)-4-Hydroxy-2-oxoglutarate + L-Glutamate (R05052, EC 2.6.1.1). Catalysed by aspartate aminotransferase: HBA18_13925.
  L-erythro-4-Hydroxyglutamate <=> L-1-Pyrroline-3-hydroxy-5-carboxylate. L-1-Pyrroline-3-hydroxy-5-carboxylate + NAD+ + 2 H2O <=> L-erythro-4-Hydroxyglutamate + NADH + H+ (R04444, EC 1.2.1.88). Catalysed by RHH-type transcriptional regulator, proline utilization regulon repressor / proline dehydrogenase / delta 1-pyrroline-5-carboxylate dehydrogenase: putA.
  L-erythro-4-Hydroxyglutamate <=> L-1-Pyrroline-3-hydroxy-5-carboxylate. L-1-Pyrroline-3-hydroxy-5-carboxylate + NADP+ + 2 H2O <=> L-erythro-4-Hydroxyglutamate + NADPH + H+ (R04445, EC 1.2.1.88). Catalysed by RHH-type transcriptional regulator, proline utilization regulon repressor / proline dehydrogenase / delta 1-pyrroline-5-carboxylate dehydrogenase: putA.
  L-erythro-4-Hydroxyglutamate <=> L-4-Hydroxyglutamate semialdehyde. L-erythro-4-Hydroxyglutamate + NADH + H+ <=> L-4-Hydroxyglutamate semialdehyde + NAD+ + H2O (R05051, EC 1.2.1.88). Catalysed by RHH-type transcriptional regulator, proline utilization regulon repressor / proline dehydrogenase / delta 1-pyrroline-5-carboxylate dehydrogenase: putA.
  L-Serine + Glyoxylate <=> Glycine + Hydroxypyruvate. L-Serine + Pyruvate <=> Hydroxypyruvate + L-Alanine (R00585, EC 2.6.1.51). Catalysed by alanine-glyoxylate transaminase / serine-glyoxylate transaminase / serine-pyruvate transaminase: HBA18_01560.
  Glycine <=> L-2-Amino-3-oxobutanoic acid. Acetyl-CoA + Glycine <=> CoA + L-2-Amino-3-oxobutanoic acid (R00371, EC 2.3.1.29). Catalysed by glycine C-acetyltransferase: HBA18_00865.
  Glycine <=> L-Threonine. L-Threonine <=> Glycine + Acetaldehyde (R00751, EC 4.1.2.48). Catalysed by threonine aldolase: ltaE (HBA18_08645).
  L-Threonine <=> L-2-Amino-3-oxobutanoic acid. L-Threonine + NAD+ <=> L-2-Amino-3-oxobutanoic acid + NADH + H+ (R01465, EC 1.1.1.103). Catalysed by threonine 3-dehydrogenase: tdh (HBA18_00870).
  Glycine <=> Hydrogen cyanide. Glycine + 2 Acceptor <=> Hydrogen cyanide + CO2 + 2 Reduced acceptor (R05704, EC 1.4.99.5). Catalysed by hydrogen cyanide synthase HcnA: HBA18_15205; hydrogen cyanide synthase HcnB: HBA18_15210; hydrogen cyanide synthase HcnC: HBA18_15215.
  Ammonia <=> Carbamoyl phosphate. ATP + Ammonia + HCO3- <=> ADP + Carbamoyl phosphate + H2O (R00150, EC 2.7.2.2). Catalysed by carbamate kinase: arcC (HBA18_11590).
  L-Aspartate <=> N-Acetyl-L-aspartate. N-Acetyl-L-aspartate + H2O <=> Acetate + L-Aspartate (R00488, EC 3.5.1.15). Catalysed by aspartoacylase: HBA18_16050.
  L-Aspartate <=> D-Aspartate (R00491, EC 5.1.1.13). Catalysed by aspartate racemase: HBA18_14825.
  Acetate <=> Acetyl adenylate. ATP + Acetate <=> Diphosphate + Acetyl adenylate (R00316, EC 6.2.1.1). Catalysed by acetyl-CoA synthetase: acs.
  Acetyl adenylate <=> Acetyl-CoA. Acetyl adenylate + CoA <=> AMP + Acetyl-CoA (R00236, EC 6.2.1.1). Catalysed by acetyl-CoA synthetase: acs.
  Acetaldehyde <=> Acetate. Acetaldehyde + NADP+ + H2O <=> Acetate + NADPH + H+ (R00711, EC 1.2.1.-). Catalysed by aldehyde dehydrogenase: HBA18_12090.
  Acetyl phosphate <=> Acetate. Acetyl phosphate + H2O <=> Acetate + Orthophosphate (R00317, EC 3.6.1.7). Catalysed by acylphosphatase: yccX (HBA18_06015).
  Pyruvate <=> Acetyl-CoA. Pyruvate + CoA + NAD+ <=> Acetyl-CoA + CO2 + NADH + H+ (R00209, EC 1.2.1.104). Catalysed by pyruvate dehydrogenase E1 component: aceE (HBA18_02375); dihydrolipoyl dehydrogenase: HBA18_01080, lpdA; pyruvate dehydrogenase E2 component (dihydrolipoyllysine-residue acetyltransferase): aceF (HBA18_02380).
  Pyruvate <=> Acetyl-CoA. Acetyl-CoA + Formate <=> CoA + Pyruvate (R00212, EC 2.3.1.54). Catalysed by formate C-acetyltransferase: pflB (HBA18_04460).
  Pyruvate <=> (R)-Lactate. (R)-Lactate + NAD+ <=> Pyruvate + NADH + H+ (R00704, EC 1.1.1.28). Catalysed by D-lactate dehydrogenase (quinone): dld (HBA18_06810); D-lactate dehydrogenase: HBA18_15290.
  Pyruvate <=> L-Cysteine. L-Cysteine + H2O <=> Hydrogen sulfide + Pyruvate + Ammonia (R00782, EC 4.4.1.1, 4.4.1.13). Catalysed by cystathionine gamma-lyase: HBA18_15380; cysteine-S-conjugate beta-lyase: metC.
  L-Cystine <=> Thiocysteine. L-Cystine + H2O <=> Pyruvate + Ammonia + Thiocysteine (R02408, EC 4.4.1.1, 4.4.1.13). Catalysed by cystathionine gamma-lyase: HBA18_15380; cysteine-S-conjugate beta-lyase: metC.
  L-Cysteate <=> 3-Sulfopyruvate. L-Cysteate + 2-Oxoglutarate <=> 3-Sulfopyruvate + L-Glutamate (R02433, EC 2.6.1.1). Catalysed by aspartate aminotransferase: HBA18_13925.
  D-Alanine <=> D-Alanyl-D-alanine. ATP + 2 D-Alanine <=> ADP + Orthophosphate + D-Alanyl-D-alanine (R01150, EC 6.3.2.4). Catalysed by D-alanine-D-alanine ligase: HBA18_14105.
  Pyruvate <=> Mercaptopyruvate. Mercaptopyruvate + Thioredoxin <=> Hydrogen sulfide + Pyruvate + Thioredoxin disulfide (R03105, EC 2.8.1.2). Catalysed by thiosulfate/3-mercaptopyruvate sulfurtransferase: HBA18_16415.
  L-Cysteine <=> D-Cysteine (R00903, EC 5.1.1.10). Catalysed by amino-acid racemase: alr.
  3-Sulfinylpyruvate <=> 3-Sulfino-L-alanine. 3-Sulfino-L-alanine + 2-Oxoglutarate <=> 3-Sulfinylpyruvate + L-Glutamate (R02619, EC 2.6.1.1). Catalysed by aspartate aminotransferase: HBA18_13925.
  L-Cysteine + [Enzyme]-cysteine <=> [Enzyme]-S-sulfanylcysteine. [Enzyme]-cysteine + L-Cysteine <=> [Enzyme]-S-sulfanylcysteine + L-Alanine (R07460, EC 2.8.1.7). Catalysed by cysteine desulfurase: HBA18_10640.
  Pyruvate <=> (R)-Lactate. (R)-Lactate + Quinone <=> Pyruvate + Hydroquinone (R11591, EC 1.1.5.12). Catalysed by D-lactate dehydrogenase (quinone): dld.
  Mercaptopyruvate <=> L-Cysteine. L-Cysteine + 2-Oxoglutarate <=> Mercaptopyruvate + Glutamate (R00896, EC 2.6.1.1). Catalysed by aspartate aminotransferase: HBA18_13925.
  Methylglyoxal <=> Hydroxyacetone. Methylglyoxal + NADPH + H+ <=> Hydroxyacetone + NADP+ (R02528, EC 1.1.1.-). Catalysed by NADP-dependent alcohol dehydrogenase: HBA18_14700.
  Phosphoenolpyruvate <=> Pyruvate. Nucleoside triphosphate + Pyruvate <=> NDP + Phosphoenolpyruvate (R02320, EC 2.7.1.40). Catalysed by pyruvate kinase: pyk, pykF.
  Oxaloacetate <=> L-Aspartate. L-Aspartate + H2O + Oxygen <=> Oxaloacetate + Ammonia + Hydrogen peroxide (R00357, EC 1.4.3.16). Catalysed by L-aspartate oxidase: nadB.
  Oxaloacetate <=> Pyruvate. Oxaloacetate + 2 Sodium cation <=> Pyruvate + CO2 + 2 Sodium cation (R12212, EC 7.2.4.2). Catalysed by oxaloacetate decarboxylase (Na+ extruding) subunit alpha: oadA (HBA18_03075); oxaloacetate decarboxylase (Na+ extruding) subunit gamma: HBA18_03070; carboxybiotin decarboxylase: HBA18_03080.
  Glyoxylate <=> Glycolate. Glycolate + NAD+ <=> Glyoxylate + NADH + H+ (R00717, EC 1.1.1.29). Catalysed by glycerate dehydrogenase: HBA18_11840.
  2-Oxoglutarate <=> Succinyl-CoA. 2-Oxoglutarate + CoA + NAD+ <=> Succinyl-CoA + CO2 + NADH + H+ (R08549, EC 1.2.1.105). Catalysed by 2-oxoglutarate dehydrogenase E1 component: sucA; dihydrolipoyl dehydrogenase: HBA18_01080, lpdA; 2-oxoglutarate dehydrogenase E2 component (dihydrolipoamide succinyltransferase): odhB.
  D-Glutamate <=> D-Glutamine. D-Glutamine + H2O <=> D-Glutamate + Ammonia (R01579, EC 3.5.1.2). Catalysed by glutaminase: glsB.
  L-Glutamine <=> D-Glutamine (R00579, EC 5.1.1.10). Catalysed by amino-acid racemase: alr.
  2-Methylprop-2-enoyl-CoA <=> (S)-3-Hydroxyisobutyryl-CoA. 2-Methylprop-2-enoyl-CoA + H2O <=> (S)-3-Hydroxyisobutyryl-CoA (R04224, EC 4.2.1.17). Catalysed by 3-hydroxyacyl-CoA dehydrogenase / enoyl-CoA hydratase / 3-hydroxybutyryl-CoA epimerase: fadJ; 3-hydroxyacyl-CoA dehydrogenase / enoyl-CoA hydratase / 3-hydroxybutyryl-CoA epimerase / enoyl-CoA isomerase: fadB.
  (S)-3-Hydroxyisobutyrate <=> (S)-Methylmalonate semialdehyde. (S)-3-Hydroxyisobutyrate + NAD+ <=> (S)-Methylmalonate semialdehyde + NADH + H+ (R05066, EC 1.1.1.31). Catalysed by 3-hydroxyisobutyrate dehydrogenase: HBA18_13985.
  Phenylpyruvate <=> 2-Hydroxyphenylacetate. Phenylpyruvate + Oxygen <=> 2-Hydroxyphenylacetate + CO2 (R01372, EC 1.13.11.27). Catalysed by 4-hydroxyphenylpyruvate dioxygenase: hppD.
  2-Phenylacetamide <=> Phenylacetic acid. 2-Phenylacetamide + H2O <=> Phenylacetic acid + Ammonia (R02540, EC 3.5.1.4). Catalysed by amidase: HBA18_07400.
  L-Phenylalanine <=> N-Acetyl-L-phenylalanine. Acetyl-CoA + L-Phenylalanine <=> CoA + N-Acetyl-L-phenylalanine (R00693, EC 2.3.1.53). Catalysed by L-phenylalanine/L-methionine N-acetyltransferase: HBA18_12350.
  L-Phenylalanine <=> 2-Phenylacetamide. L-Phenylalanine + Oxygen <=> 2-Phenylacetamide + CO2 (R00698, EC 1.11.1.21). Catalysed by catalase-peroxidase: katG (HBA18_05810).
  L-Phenylalanine <=> L-Tyrosine. Tetrahydrobiopterin + L-Phenylalanine + Oxygen <=> Dihydrobiopterin + L-Tyrosine + H2O (R01795, EC 1.14.16.1). Catalysed by phenylalanine-4-hydroxylase: HBA18_14280.
  4-Coumaryl alcohol <=> p-Hydroxyphenyl lignin (R04007, EC 1.11.1.21). Catalysed by catalase-peroxidase: katG.
  Coniferyl alcohol <=> Guaiacyl lignin (R02596, EC 1.11.1.21). Catalysed by catalase-peroxidase: katG.
  Sinapyl alcohol <=> Syringyl lignin (R03919, EC 1.11.1.21). Catalysed by catalase-peroxidase: katG.
  Itaconate <=> Itaconyl-CoA. ATP + Itaconate + CoA <=> ADP + Orthophosphate + Itaconyl-CoA (R02404, EC 6.2.1.5). Catalysed by succinyl-CoA synthetase alpha subunit: sucD; succinyl-CoA synthetase beta subunit: sucC.
  Glycerone phosphate <=> Methylglyoxal. Glycerone phosphate <=> Methylglyoxal + Orthophosphate (R01016, EC 4.2.3.3). Catalysed by methylglyoxal synthase: HBA18_05950.
  GTP <=> GMP. GTP + H2O <=> GMP + Diphosphate (R00426, EC 3.6.1.9). Catalysed by nucleoside triphosphate diphosphatase: mazG.
  GTP <=> Guanosine 3'-diphosphate 5'-triphosphate. ATP + GTP <=> AMP + Guanosine 3'-diphosphate 5'-triphosphate (R00429, EC 2.7.6.5). Catalysed by GTP pyrophosphokinase: relA (HBA18_02950); GTP diphosphokinase / guanosine-3',5'-bis(diphosphate) 3'-diphosphatase: spoT (HBA18_00600).
  Guanosine 3'-diphosphate 5'-triphosphate <=> Guanosine 3',5'-bis(diphosphate). Guanosine 3'-diphosphate 5'-triphosphate + H2O <=> Guanosine 3',5'-bis(diphosphate) + Orthophosphate (R03409, EC 3.6.1.11, 3.6.1.40). Catalysed by exopolyphosphatase / guanosine-5'-triphosphate,3'-diphosphate pyrophosphatase: gppA (HBA18_00280), ppx (HBA18_10750).
  Guanosine 3',5'-bis(diphosphate) <=> GDP. Guanosine 3',5'-bis(diphosphate) + H2O <=> GDP + Diphosphate (R00336, EC 3.1.7.2). Catalysed by GTP diphosphokinase / guanosine-3',5'-bis(diphosphate) 3'-diphosphatase: spoT.
  GDP <=> GTP. GTP + Pyruvate <=> GDP + Phosphoenolpyruvate (R00430, EC 2.7.1.40). Catalysed by pyruvate kinase: pyk, pykF.
  GTP <=> 3',5'-Cyclic GMP. GTP <=> 3',5'-Cyclic GMP + Diphosphate (R00434, EC 4.6.1.1). Catalysed by adenylate cyclase, class 1: HBA18_13045.
  GMP <=> Guanosine. ATP + Guanosine <=> ADP + GMP (R01228, EC 2.7.1.73). Catalysed by inosine kinase: HBA18_04845.
  Guanine <=> GMP. GMP + Diphosphate <=> Guanine + 5-Phospho-alpha-D-ribose 1-diphosphate (R01229, EC 2.4.2.22, 2.4.2.8). Catalysed by hypoxanthine phosphoribosyltransferase: hpt (HBA18_02450); xanthine phosphoribosyltransferase: gpt (HBA18_03815).
  Xanthine <=> Xanthosine 5'-phosphate. Xanthosine 5'-phosphate + Diphosphate <=> Xanthine + 5-Phospho-alpha-D-ribose 1-diphosphate (R02142, EC 2.4.2.22, 2.4.2.8). Catalysed by hypoxanthine phosphoribosyltransferase: hpt; xanthine phosphoribosyltransferase: gpt.
  Xanthosine 5'-phosphate <=> Xanthosine. Xanthosine 5'-phosphate + H2O <=> Xanthosine + Orthophosphate (R02719, EC 3.1.3.5). Catalysed by 5'-nucleotidase: HBA18_13990; 5'/3'-nucleotidase: surE; 5'-nucleotidase / UDP-sugar diphosphatase: HBA18_04215.
  Xanthosine <=> Xanthine. Xanthosine + Orthophosphate <=> Xanthine + alpha-D-Ribose 1-phosphate (R02297, EC 2.4.2.1). Catalysed by purine-nucleoside phosphorylase: deoD.
  dGTP <=> dGMP. dGTP + H2O <=> dGMP + Diphosphate (R01855, EC 3.6.1.-). Catalysed by XTP/dITP diphosphohydrolase: rdgB (HBA18_11495).
  dGTP <=> Deoxyguanosine. dGTP + H2O <=> Deoxyguanosine + Triphosphate (R01856, EC 3.1.5.1). Catalysed by dGTPase: HBA18_09885, dgt (HBA18_10535), dgt (HBA18_10930).
  Deoxyguanosine <=> dGMP. dGMP + H2O <=> Deoxyguanosine + Orthophosphate (R01968, EC 3.1.3.5, 3.1.3.89). Catalysed by 5'-nucleotidase: HBA18_13990; 5'/3'-nucleotidase: surE; 5'-deoxynucleotidase: yfbR (HBA18_09890); 5'-nucleotidase / UDP-sugar diphosphatase: HBA18_04215.
  Deoxyguanosine <=> Guanine. Deoxyguanosine + Orthophosphate <=> Guanine + 2-Deoxy-D-ribose 1-phosphate (R01969, EC 2.4.2.1). Catalysed by purine-nucleoside phosphorylase: deoD.
  GTP <=> dGTP. GTP + Formate <=> dGTP + CO2 + H2O (R11633, EC 1.1.98.6). Catalysed by ribonucleoside-triphosphate reductase (formate): nrdD (HBA18_13915).
  Dihydrofolate <=> Folate. Dihydrofolate + NAD+ <=> Folate + NADH + H+ (R02235, EC 1.5.1.3). Catalysed by dihydrofolate reductase: folA.
  Folate <=> Tetrahydrofolate. Tetrahydrofolate + 2 NAD+ <=> Folate + 2 NADH + 2 H+ (R00937, EC 1.5.1.3). Catalysed by dihydrofolate reductase: folA.
  Tetrahydrofolate <=> 10-Formyltetrahydrofolate. 10-Formyltetrahydrofolate + H2O <=> Formate + Tetrahydrofolate (R00944, EC 3.5.1.10). Catalysed by formyltetrahydrofolate deformylase: purU (HBA18_05025).
  Folinic acid <=> 5,10-Methenyltetrahydrofolate. ATP + Folinic acid + H+ <=> ADP + Orthophosphate + 5,10-Methenyltetrahydrofolate (R02301, EC 6.3.3.2). Catalysed by 5-formyltetrahydrofolate cyclo-ligase: HBA18_02800.
  Tetrahydrofolate <=> 10-Formyltetrahydrofolate. L-Methionyl-tRNA + 10-Formyltetrahydrofolate <=> Tetrahydrofolate + N-Formylmethionyl-tRNA (R03940, EC 2.1.2.9). Catalysed by methionyl-tRNA formyltransferase: fmt (HBA18_13240).
  Tetrahydrofolate <=> 5,10-Methenyltetrahydrofolate. 5'-Phosphoribosylglycinamide + 5,10-Methenyltetrahydrofolate + H2O <=> 5'-Phosphoribosyl-N-formylglycinamide + Tetrahydrofolate (R04326, EC 2.1.2.2). Catalysed by phosphoribosylglycinamide formyltransferase 1: purN.
  Folate <=> Tetrahydrofolate. Tetrahydrofolate + 2 NADP+ <=> Folate + 2 NADPH + 2 H+ (R00940, EC 1.5.1.3). Catalysed by dihydrofolate reductase: folA.
  Dihydrofolate <=> Folate. Dihydrofolate + NADP+ <=> Folate + NADPH + H+ (R02236, EC 1.5.1.3). Catalysed by dihydrofolate reductase: folA.
  L-Methionine <=> Methanethiol. O-Acetyl-L-homoserine + Methanethiol <=> L-Methionine + Acetate (R00651, EC 2.5.1.49). Catalysed by O-acetylhomoserine (thiol)-lyase: HBA18_01040.
  Thiosulfate <=> Sulfite. Thiosulfate + Cyanide ion <=> Sulfite + Thiocyanate (R01931, EC 2.8.1.1). Catalysed by thiosulfate/3-mercaptopyruvate sulfurtransferase: HBA18_16415; thiosulfate sulfurtransferase: glpE (HBA18_00435).
  P1,P4-Bis(5'-adenosyl)tetraphosphate <=> ADP. P1,P4-Bis(5'-adenosyl)tetraphosphate + H2O <=> 2 ADP (R00125, EC 3.6.1.41). Catalysed by bis(5'-nucleosyl)-tetraphosphatase (symmetrical): apaH (HBA18_11875).
  AMP <=> Adenine. AMP + H2O <=> Adenine + D-Ribose 5-phosphate (R00182, EC 3.2.2.4). Catalysed by pyrimidine/purine-5'-nucleotide nucleosidase: HBA18_03350.
  Adenosine <=> Adenine. Adenosine + Orthophosphate <=> Adenine + alpha-D-Ribose 1-phosphate (R01561, EC 2.4.2.1). Catalysed by purine-nucleoside phosphorylase: deoD; purine-nucleoside/S-methyl-5'-thioadenosine phosphorylase / adenosine deaminase: pgeF.
  AMP <=> Adenine. AMP + Diphosphate <=> Adenine + 5-Phospho-alpha-D-ribose 1-diphosphate (R00190, EC 2.4.2.7). Catalysed by adenine phosphoribosyltransferase: apt (HBA18_04805).
  ATP <=> AMP. ATP + H2O <=> AMP + Diphosphate (R00087, EC 3.6.1.9). Catalysed by nucleoside triphosphate diphosphatase: mazG.
  ATP <=> 3',5'-Cyclic AMP. ATP <=> 3',5'-Cyclic AMP + Diphosphate (R00089, EC 4.6.1.1). Catalysed by adenylate cyclase, class 1: HBA18_13045.
  3',5'-Cyclic AMP <=> AMP. 3',5'-Cyclic AMP + H2O <=> AMP (R00191, EC 3.1.4.53). Catalysed by 3',5'-cyclic-AMP phosphodiesterase: cpdA (HBA18_11635).
  dATP <=> dADP. dATP + Pyruvate <=> dADP + Phosphoenolpyruvate (R01138, EC 2.7.1.40). Catalysed by pyruvate kinase: pyk, pykF.
  dADP <=> dAMP. ATP + dAMP <=> ADP + dADP (R01547, EC 2.7.4.3). Catalysed by adenylate kinase: adk.
  dAMP <=> Deoxyadenosine. dAMP + H2O <=> Deoxyadenosine + Orthophosphate (R02088, EC 3.1.3.5, 3.1.3.89). Catalysed by 5'-nucleotidase: HBA18_13990; 5'/3'-nucleotidase: surE; 5'-deoxynucleotidase: yfbR; 5'-nucleotidase / UDP-sugar diphosphatase: HBA18_04215.
  Deoxyadenosine <=> Deoxyinosine. Deoxyadenosine + H2O <=> Deoxyinosine + Ammonia (R02556, EC 3.5.4.4). Catalysed by adenosine deaminase: add.
  Deoxyadenosine <=> Adenine. Deoxyadenosine + Orthophosphate <=> Adenine + 2-Deoxy-D-ribose 1-phosphate (R02557, EC 2.4.2.1). Catalysed by purine-nucleoside phosphorylase: deoD.
  ATP <=> dATP. ATP + Formate <=> dATP + CO2 + H2O (R11634, EC 1.1.98.6). Catalysed by ribonucleoside-triphosphate reductase (formate): nrdD.
  L-Methionine <=> L-Methionine S-oxide. L-Methionine + Thioredoxin disulfide + H2O <=> L-Methionine S-oxide + Thioredoxin (R02025, EC 1.8.4.14). Catalysed by L-methionine (R)-S-oxide reductase: HBA18_07030.
  Cob(I)yrinate a,c diamide <=> Adenosyl cobyrinate a,c diamide. Cob(I)yrinate a,c diamide + ATP <=> Adenosyl cobyrinate a,c diamide + Triphosphate (R05220, EC 2.5.1.17). Catalysed by cob(I)alamin adenosyltransferase: cobO.
  1-(5'-Phosphoribosyl)-5-amino-4-imidazolecarboxamide <=> 5-Amino-4-imidazolecarboxyamide. 1-(5'-Phosphoribosyl)-5-amino-4-imidazolecarboxamide + Diphosphate <=> 5-Amino-4-imidazolecarboxyamide + 5-Phospho-alpha-D-ribose 1-diphosphate (R04378, EC 2.4.2.7). Catalysed by adenine phosphoribosyltransferase: apt.
  IMP <=> Inosine. ATP + Inosine <=> ADP + IMP (R01131, EC 2.7.1.73). Catalysed by inosine kinase: HBA18_04845.
  Hypoxanthine <=> Deoxyinosine. Deoxyinosine + Orthophosphate <=> Hypoxanthine + 2-Deoxy-D-ribose 1-phosphate (R02748, EC 2.4.2.1). Catalysed by purine-nucleoside phosphorylase: deoD.
  IMP <=> Hypoxanthine. IMP + Diphosphate <=> Hypoxanthine + 5-Phospho-alpha-D-ribose 1-diphosphate (R01132, EC 2.4.2.8). Catalysed by hypoxanthine phosphoribosyltransferase: hpt.
  Dimethylallyl diphosphate <=> tRNA containing 6-isopentenyladenosine. Dimethylallyl diphosphate + tRNA adenine <=> Diphosphate + tRNA containing 6-isopentenyladenosine (R01122, EC 2.5.1.75). Catalysed by tRNA dimethylallyltransferase: miaA (HBA18_12235).
  3-Methyl-2-oxobutanoic acid <=> L-Valine. L-Valine + Pyruvate <=> 3-Methyl-2-oxobutanoic acid + L-Alanine (R01215, EC 2.6.1.66). Catalysed by valine--pyruvate aminotransferase: HBA18_00040; alanine-synthesizing transaminase: HBA18_09875.
  2-Oxobutanoate <=> Propanoyl-CoA. 2-Oxobutanoate + CoA <=> Propanoyl-CoA + Formate (R06987, EC 2.3.1.54). Catalysed by formate C-acetyltransferase: pflB.
  D-Fructose 1-phosphate <=> Glycerone phosphate. D-Fructose 1-phosphate <=> Glycerone phosphate + D-Glyceraldehyde (R02568, EC 4.1.2.13). Catalysed by fructose-bisphosphate aldolase, class II: fbaA.
